One subsystem of Path2Models BMID000000142201, a genome-scale metabolic model of Thioflavicoccus mobilis 8321: 9 reactions and 11 genes.
The model assigns no subsystems; reactions are grouped by the KEGG pathway of their KEGG reaction, so a group may be only a fragment of its pathway. Arrows are two-way because the pipeline did not curate directions.

reaction | equation | compartment | EC | gene rule | PMID
1-(5-phospho-D-ribosyl)-ATP:diphosphate phospho-alpha-D-ribosyl-transferase | ATP + 5-phosphoribosyl diphosphate ⇌ diphosphate(3-) + 1-(5-phospho-D-ribosyl)-ATP | intracellular | 2.4.2.17 | Thimo_1261 or Thimo_2387 or Thimo_2749 | -
Phosphoribosyl-ATP pyrophosphohydrolase | H(+) + diphosphate(3-) + 1-(5-phosphoribosyl)-5'-AMP ⇌ 1-(5-phospho-D-ribosyl)-ATP + H2O | intracellular | 3.6.1.31 | Thimo_1849 | -
5-Amino-2-oxopentanoate:2-oxoglutarate aminotransferase | 3-(imidazol-4-yl)-2-oxopropyl phosphate(2-) + L-glutamate ⇌ L-histidinol phosphate(1-) + 2-oxoglutarate | intracellular | 2.6.1.9 | Thimo_1303 or Thimo_2747 | -
D-erythro-1-(Imidazol-4-yl)glycerol 3-phosphate hydro-lyase | 3-(imidazol-4-yl)-2-oxopropyl phosphate(2-) + H2O ⇌ D-erythro-1-(imidazol-4-yl)glycerol 3-phosphate(2-) | intracellular | 4.2.1.19 | Thimo_1846 | -
R04558 | H(+) + D-erythro-1-(imidazol-4-yl)glycerol 3-phosphate(2-) + 5-amino-1-(5-phospho-D-ribosyl)imidazole-4-carboxamide(2-) + L-glutamate ⇌ 5-[(5-phospho-1-deoxy-D-ribulos-1-ylimino)methylamino]-1-(5-phospho-D-ribosyl)imidazole-4-carboxamide + L-glutamine zwitterion | intracellular | 2.4.2.-, 4.1.3.- | Thimo_1857 | -
N-(5'-Phospho-D-ribosylformimino)-5-amino-1- (5''-phospho-D-ribosyl)-4-imidazolecarboxamide ketol-isomerase | 1-(5-phospho-D-ribosyl)-5-[(5-phospho-D-ribosylamino)methylideneamino]imidazole-4-carboxamide(4-) ⇌ 5-[(5-phospho-1-deoxy-D-ribulos-1-ylimino)methylamino]-1-(5-phospho-D-ribosyl)imidazole-4-carboxamide | intracellular | 5.3.1.16 | Thimo_1847 | -
1-(5-phospho-D-ribosyl)-AMP 1,6-hydrolase | 1-(5-phospho-D-ribosyl)-5-[(5-phospho-D-ribosylamino)methylideneamino]imidazole-4-carboxamide(4-) ⇌ 1-(5-phosphoribosyl)-5'-AMP + H2O | intracellular | 3.5.4.19 | Thimo_1848 | -
L-histidinal:NAD+ oxidoreductase | H2O + L-histidinal + NAD(+) ⇌ 2 H(+) + NADH(2-) + L-histidine zwitterion | intracellular | 1.1.1.23 | Thimo_2748 | -
L-Histidinol:NAD+ oxidoreductase | H(+) + NADH(2-) + L-histidinal ⇌ L-histidinol(1+) + NAD(+) | intracellular | 1.1.1.23 | Thimo_2748 | -

Genes: Thimo_1261, Thimo_2387, Thimo_2749, Thimo_2748, Thimo_1303, Thimo_2747, Thimo_1846, Thimo_1847, Thimo_1848, Thimo_1849, Thimo_1857

Subsystem: Histidine metabolism